One subsystem of ARA (lmarmiesse/TIMViz), a genome-scale metabolic model of Arabidopsis thaliana: 4 reactions and 7 genes.

reaction | equation | compartment | EC | gene rule | PMID
2.1.1.103-RXN | phosphoryl-ethanolamine + S-adenosyl-L-methionine -> H+ + S-adenosyl-L-homocysteine + N-methylethanolamine phosphate | cytosol | 2.1.1.103 | AT1G73600 or PMEAMT [AT1G48600] or GQT-2444 or GQT-1461 or XPL1 [AT3G18000] or AT1G73600 or PMEAMT [AT1G48600] or GQT-2444 or GQT-1461 or XPL1 [AT3G18000] or AT1G73600 or PMEAMT [AT1G48600] or GQT-2444 or GQT-1461 or XPL1 [AT3G18000] or AT1G73600 or PMEAMT [AT1G48600] or GQT-2444 or GQT-1461 or XPL1 [AT3G18000] | -
RXN-5642 | N-methylethanolamine phosphate + S-adenosyl-L-methionine -> N-dimethylethanolamine phosphate + H+ + S-adenosyl-L-homocysteine | cytosol | 2.1.1.103 | AT1G73600 or PMEAMT [AT1G48600] or GQT-2444 or GQT-1461 or XPL1 [AT3G18000] or AT1G73600 or PMEAMT [AT1G48600] or GQT-2444 or GQT-1461 or XPL1 [AT3G18000] or AT1G73600 or PMEAMT [AT1G48600] or GQT-2444 or GQT-1461 or XPL1 [AT3G18000] | -
RXN-5643 | N-dimethylethanolamine phosphate + S-adenosyl-L-methionine -> H+ + S-adenosyl-L-homocysteine + phosphocholine | cytosol | 2.1.1.103 | PMEAMT [AT1G48600] or AT1G73600 or GQT-2444 or GQT-1461 or XPL1 [AT3G18000] or PMEAMT [AT1G48600] or AT1G73600 or GQT-2444 or GQT-1461 or XPL1 [AT3G18000] | -
2.7.7.15-RXN | H+ + CTP + phosphocholine -> diphosphate + CDP-choline | cytosol | 2.7.7.15 | CCT2 [AT4G15130] or CCT1 [AT2G32260] or CCT2 [AT4G15130] or CCT1 [AT2G32260] or CCT2 [AT4G15130] or CCT1 [AT2G32260] | -

Subsystem: phosphatidylcholine biosynthesis II